# Cardiolipin Biosynthesis CL(i-13:0/18:2(9Z,11Z)/a-17:0/i-19:0) (SMP0055005, PW055913)

Organism: Homo sapiens
Category: Disease

## Summary
Cardiolipin (CL) is an important component of the inner mitochondrial membrane where it constitutes about 20% of the total lipid composition. It is essential for the optimal function of numerous enzymes that are involved in mitochondrial energy metabolism. (Wikipedia) Cardiolipin biosynthesis occurs mainly in the mitochondria, but there also exists an alternative synthesis route for CDP-diacylglycerol that takes place in the endoplasmic reticulum. This second route may supplement this pathway. All membrane-localized enzymes are coloured dark green in the image. First, dihydroxyacetone phosphate (or glycerone phosphate) from glycolysis is used by the cytosolic enzyme glycerol-3-phosphate dehydrogenase [NAD(+)] to synthesize sn-glycerol 3-phosphate. Second, the mitochondrial outer membrane enzyme glycerol-3-phosphate acyltransferase esterifies an acyl-group to the sn-1 position of sn-glycerol 3-phosphate to form 1-acyl-sn-glycerol 3-phosphate (lysophosphatidic acid or LPA). Third, the enzyme 1-acyl-sn-glycerol-3-phosphate acyltransferase converts LPA into phosphatidic acid (PA or 1,2-diacyl-sn-glycerol 3-phosphate) by esterifying an acyl-group to the sn-2 position of the glycerol backbone. PA is then transferred to the inner mitochondrial membrane to continue cardiolipin synthesis. Fourth, magnesium-dependent phosphatidate cytidylyltransferase catalyzes the conversion of PA into CDP-diacylglycerol. Fifth, CDP-diacylglycerol--glycerol-3-phosphate 3-phosphatidyltransferase synthesizes phosphatidylglycerophosphate (PGP). Sixth, phosphatidylglycerophosphatase and protein-tyrosine phosphatase dephosphorylates PGP to form phosphatidylglycerol (PG). Last, cardiolipin synthase catalyzes the synthesis of cardiolipin by transferring a phosphatidyl group from a second CDP-diacylglycerol to PG. It requires a divalent metal cation cofactor. Newly synthesized cardiolipins undergo remodeling, a process carried out by the enzyme tafazzin. A mutated tafazzin gene disrupts this post-synthetic remodeling and causes Barth syndrome (BTHS), an X-linked human disease (PMID: 16973164). BTHS patients seem to lack acyl specificity and consequently, many potential cardiolipin species can exist (PMID: 16226238).

## Reactions
1. NADH + Dihydroxyacetone phosphate + Hydrogen Ion => NAD + Glycerol 3-phosphate; catalysed by Glycerol-3-phosphate dehydrogenase [NAD(+)], cytoplasmic (GPD1)
2. Isotridecanoyl-CoA + Glycerol 3-phosphate => Coenzyme A + LPA(i-13:0/0:0); catalysed by Glycerol-3-phosphate acyltransferase 1, mitochondrial (GPAM)
3. LPA(i-13:0/0:0) + (9Z,11Z)-Octadecadienoyl-CoA => PA(i-13:0/18:2(9Z,11Z)) + Coenzyme A; catalysed by 1-acyl-sn-glycerol-3-phosphate acyltransferase epsilon (AGPAT5)
4. PA(i-13:0/18:2(9Z,11Z)) + Cytidine triphosphate => CDP-DG(i-13:0/18:2(9Z,11Z)) + Pyrophosphate; catalysed by Phosphatidate cytidylyltransferase 2 (CDS2); EC 2.7.7.41
5. CDP-DG(i-13:0/18:2(9Z,11Z)) + Glycerol 3-phosphate => Cytidine monophosphate + PGP(i-13:0/18:2(9Z,11Z)); catalysed by CDP-diacylglycerol--glycerol-3-phosphate 3-phosphatidyltransferase, mitochondrial (PGS1); EC 2.7.8.5
6. Water + PGP(i-13:0/18:2(9Z,11Z)) => PG(i-13:0/18:2(9Z,11Z)) + Phosphate; catalysed by Phosphatidylglycerophosphatase and protein-tyrosine phosphatase 1 (PTPMT1)
7. CDP-DG(a-17:0/i-19:0) + PG(i-13:0/18:2(9Z,11Z)) => Cytidine monophosphate + CL(i-13:0/18:2(9Z,11Z)/a-17:0/i-19:0); catalysed by Cardiolipin synthase (CRLS1)

## Linked pathways
Glycolysis via Dihydroxyacetone phosphate

## Proteins
Phosphatidate cytidylyltransferase 2 (CDS2, O95674); Cardiolipin synthase (CRLS1, Q9UJA2); CDP-diacylglycerol--glycerol-3-phosphate 3-phosphatidyltransferase, mitochondrial (PGS1, Q32NB8); Glycerol-3-phosphate acyltransferase 1, mitochondrial (GPAM, Q9HCL2); Glycerol-3-phosphate dehydrogenase [NAD(+)], cytoplasmic (GPD1, P21695); Phosphatidylglycerophosphatase and protein-tyrosine phosphatase 1 (PTPMT1, Q8WUK0); 1-acyl-sn-glycerol-3-phosphate acyltransferase epsilon (AGPAT5, Q9NUQ2)

## Metabolites
(9Z,11Z)-Octadecadienoyl-CoA; CDP-DG(a-17:0/i-19:0); CDP-DG(i-13:0/18:2(9Z,11Z)); CL(i-13:0/18:2(9Z,11Z)/a-17:0/i-19:0); Coenzyme A; Cytidine monophosphate; Cytidine triphosphate; Dihydroxyacetone phosphate; Glycerol 3-phosphate; Hydrogen Ion; Isotridecanoyl-CoA; LPA(i-13:0/0:0); NAD; NADH; PA(i-13:0/18:2(9Z,11Z)); PG(i-13:0/18:2(9Z,11Z)); PGP(i-13:0/18:2(9Z,11Z)); Phosphate; Pyrophosphate; Water

## References
PMID 16678169, PMID 21173190, PMID 22409430, PMID 18238778, PMID 16460752, PMID 24549054, PMID 7772607, PMID 14702039, PMID 17974005